Valine, leucine and isoleucine biosynthesis in Chlamydia psittaci VS225
Subsystem of Path2Models BMID000000142745, a genome-scale metabolic model of Chlamydia psittaci VS225. It holds 7 reactions and 1 gene.
The model assigns no subsystems; reactions are grouped by the KEGG pathway of their KEGG reaction, so a group may be only a fragment of its pathway. Arrows are two-way because the pipeline did not curate directions.

reaction | equation | compartment | EC | gene rule | PMID
MNXR5342_i: L-Valine:pyruvate aminotransferase | 3-methyl-2-oxobutanoate + L-alanine zwitterion <=> L-valine zwitterion + pyruvate | intracellular | 2.6.1.66 | B600_0962 | -
MNXR14818_i: L-Valine:NAD+ oxidoreductase(deaminating) | H(+) + NADH(2-) + NH4(+) + 3-methyl-2-oxobutanoate <=> L-valine zwitterion + H2O + NAD(+) | intracellular | 1.4.1.23, 1.4.1.9 | B600_0962 | -
MNXR5732_i: L-leucine:NAD+ oxidoreductase (deaminating) | H(+) + NADH(2-) + NH4(+) + 4-methyl-2-oxopentanoate <=> L-leucine zwitterion + H2O + NAD(+) | intracellular | 1.4.1.9 | B600_0962 | -
MNXR31792_i: L-Leucine:2-oxoglutarate aminotransferase | 4-methyl-2-oxopentanoate + L-glutamate <=> L-leucine zwitterion + 2-oxoglutarate | intracellular | 2.6.1.42, 2.6.1.6, 2.6.1.67 | B600_0962 | -
MNXR32586_i: L-Valine:2-oxoglutarate aminotransferase | 3-methyl-2-oxobutanoate + L-glutamate <=> L-valine zwitterion + 2-oxoglutarate | intracellular | 2.6.1.42, 2.6.1.6 | B600_0962 | -
MNXR31743_i: L-Isoleucine:2-oxoglutarate aminotransferase | 2-oxoglutarate + L-isoleucine zwitterion <=> (S)-3-methyl-2-oxovalerate + L-glutamate | intracellular | 2.6.1.42, 2.6.1.67 | B600_0962 | -
MNXR14982_i: L-Isoleucine:NAD+ oxidoreductase(deaminating) | H2O + L-isoleucine zwitterion + NAD(+) <=> H(+) + NADH(2-) + NH4(+) + (S)-3-methyl-2-oxovalerate | intracellular | 1.4.1.9 | B600_0962 | -